KBase model GCF_000300295.4: Cofactor and Prosthetic Group Biosynthesis
Organism: Piscirickettsia salmonis LF-89 = ATCC VR-1361
4 reactions and 5 genes.
The model file names no subsystems; reactions are grouped by the subsystem or pathway that their identifiers have in BiGG, VMH, KEGG or MetaCyc, so a group may be only a fragment of its pathway.

reaction | equation | compartment | EC | gene rule | PMID
Biotin synthase | S-Adenosyl-L-methionine + S + Dethiobiotin -> L-Methionine + H+ + BIOT + 5'-Deoxyadenosine | cytosol | 2.8.1.6 | PSLF89_RS31455 | -
thiazole phosphate synthesis | ATP + L-Tyrosine + L-Cysteine + 1-deoxy-D-xylulose5-phosphate -> H2O + CO2 + PPi + AMP + L-Alanine + 2 H+ + 4-Methyl-5--2-phosphoethyl-thiazole + 4-Hydroxy-benzylalcohol | cytosol | - | PSLF89_RS22930 and PSLF89_RS19480 and PSLF89_RS27515 and PSLF89_RS22900 | -
4-amino-2-methyl-5-phosphomethylpyrimidine synthetase | H2O + NAD + AIR -> NADH + 2 Formate + 4 H+ + 4-Amino-5-phosphomethyl-2-methylpyrimidine | cytosol | - | - | -
S-adenosylmethione:2-demethylmenaquinone methyltransferase | S-Adenosyl-L-methionine + 2-Demethylmenaquinone 8 -> S-Adenosyl-homocysteine + H+ + Menaquinone 8 | cytosol | - | - | -

Genes: PSLF89_RS31455, PSLF89_RS22930, PSLF89_RS19480, PSLF89_RS27515, PSLF89_RS22900